Nicotinate and nicotinamide metabolism in Campylobacter jejuni subsp. jejuni serotype O:2 (strain NCTC 11168)
Subsystem of Path2Models BMID000000141689, a genome-scale metabolic model of Campylobacter jejuni subsp. jejuni serotype O:2 (strain NCTC 11168). It holds 9 reactions and 5 genes.
The model assigns no subsystems; reactions are grouped by the KEGG pathway of their KEGG reaction, so a group may be only a fragment of its pathway. Arrows are two-way because the pipeline did not curate directions.

reaction | equation | compartment | EC | gene rule | PMID
Nicotinate D-ribonucleotide:diphosphate phosphoribosyltransferase | H(+) + nicotinate + 5-phosphoribosyl diphosphate <-> diphosphate(3-) + nicotinate beta-D-ribonucleotide | intracellular | 2.4.2.11 | Cj0230c | -
Nicotinate D-ribonucleotide phosphohydrolase | nicotinate beta-D-ribonucleotide + H2O <-> beta-D-ribosylnicotinate + phosphate | intracellular | 3.1.3.5 | surE [Cj0293] | -
ATP:nicotinamide-nucleotide adenylyltransferase | H(+) + nicotinate beta-D-ribonucleotide + ATP <-> diphosphate(3-) + deamido-NAD(2-) | intracellular | 2.7.7.1, 2.7.7.18 | nadD [Cj1404] | -
deamido-NAD+:ammonia ligase (AMP-forming) | H(+) + diphosphate(3-) + AMP + NAD(+) <-> NH4(+) + ATP + deamido-NAD(2-) | intracellular | 6.3.1.5, 6.3.5.1 | nadE [Cj0810] | -
Deamido-NAD+:L-glutamine amido-ligase (AMP-forming) | H2O + ATP + deamido-NAD(2-) + L-glutamine zwitterion <-> H(+) + diphosphate(3-) + AMP + NAD(+) + L-glutamate | intracellular | 6.3.1.5, 6.3.5.1 | nadE [Cj0810] | -
ATP:nicotinamide-nucleotide adenylyltransferase | H(+) + ATP + beta-nicotinamide D-ribonucleotide <-> diphosphate(3-) + NAD(+) | intracellular | 2.7.7.1, 2.7.7.18 | nadD [Cj1404] | -
ATP:NAD+ 2'-phosphotransferase | H(+) + NADP(+) + ADP <-> ATP + NAD(+) | intracellular | 2.7.1.23 | pnk [Cj0641] | -
NADPH:NAD+ oxidoreductase | NADPH + NAD(+) <-> NADH(2-) + NADP(+) | intracellular | 1.6.1.1, 1.6.1.2 | pnk [Cj0641] | -
Nicotinamide ribonucleotide phosphohydrolase | H2O + beta-nicotinamide D-ribonucleotide <-> beta-nicotinamide D-riboside + phosphate | intracellular | 3.1.3.5 | surE [Cj0293] | -

Genes: surE, nadD, nadE, Cj0230c, pnk